SRR9275132.asm1 (Gibbons-Lab/2021_microbiome_course_data): Inorganic polyphosphates metabolism
Organism: an organism or community that the file does not name
3 reactions and 2 genes.
The model file names no subsystems; reactions are grouped by the subsystem or pathway that their identifiers have in BiGG, VMH, KEGG or MetaCyc, so a group may be only a fragment of its pathway.

1. Inorganic diphosphatase
   H2O + Diphosphate => 2 Phosphate + H+  (cytosol)
   Genes: k141_880_9

2. Polyphosphate utilization  GDP dependent
   47 GDP + Polyphosphate 50 => 47 GTP + Inorganic triphosphate  (cytosol)
   Genes: k141_164_11

3. Polyphosphate kinase  PolyP synthesis
   47 ATP + Inorganic triphosphate <=> 47 ADP + Polyphosphate 50  (cytosol)
   Genes: k141_164_11

Genes: k141_880_9, k141_164_11